mouse brain-specific GEM (BaloniLab/iMiceBrain): Arachidonic acid metabolism
Organism: Mus musculus
19 reactions and 19 genes.

reaction | equation | compartment | EC | gene rule | PMID
HMR_0981: Leukotriene-B4 20-Monooxygenase | H+ + Oxygen + NADPH + 5,12-Dihydroxy-6,8,10,14-Eicosatetraenoic Acid → H2O + NADP+ + 5,12,20-Trihete | cytoplasm | - | Cyp4f40 or Cyp4f39 or Cyp4f18 or Cyp4f15 or Cyp4f13 | -
HMR_0963: Glutathione Peroxidase | 2 Reduced Glutathione + 5(S)-Hydroperoxyeicosatetraenoic Acid → H2O + Glutathione Disulfide (Oxidized Glutathione) + 5-Hydroxyeicosatetraenoate | mitochondrion | - | Gpx7 or Prdx6 or Gpx8 or Gpx4 or Gpx2 or Gpx6 or Gpx3 or Gpx5 or Gpx1 | -
RE3476M: Carbonyl Reductase (NADPH) | NADP+ + 5-Hydroxyeicosatetraenoate ⇌ H+ + NADPH + 5-Oxo-(6E,8Z,11Z,14Z)-Eicosatetraenoic Acid | mitochondrion | - | Dhrs4 | -
RE3526M: Arachidonate 12-Lipoxygenase | Oxygen + 2 5-Oxo-(6E,8Z,11Z,14Z)-Eicosatetraenoic Acid → 2 5-Oxo-12(S)-Hydroxy-Eicosa-6E,8Z,10E,14Z-Tetraenoate | mitochondrion | - | - | -
RE3470M: Carbonyl Reductase (NADPH) | NADP+ + Leukotriene B4 ⇌ H+ + NADPH + 5-Oxo-12(S)-Hydroxy-Eicosa-6E,8Z,10E,14Z-Tetraenoate | mitochondrion | - | Dhrs4 | -
RE3525M: Arachidonate 12-Lipoxygenase | Oxygen + 2 5-Hydroxyeicosatetraenoate → 2 Leukotriene B4 | mitochondrion | - | - | -
HMR_0960: Glutathione Peroxidase | 2 Reduced Glutathione + 5(S)-Hydroperoxyeicosatetraenoic Acid → H2O + Glutathione Disulfide (Oxidized Glutathione) + 5-Hydroxyeicosatetraenoate | cytoplasm | - | Gpx7 or Prdx6 or Gpx8 or Gpx4 or Gpx2 or Gpx6 or Gpx3 or Gpx5 or Gpx1 | -
RE3476C: Carbonyl Reductase (NADPH) | NADP+ + 5-Hydroxyeicosatetraenoate ⇌ H+ + NADPH + 5-Oxo-(6E,8Z,11Z,14Z)-Eicosatetraenoic Acid | cytoplasm | - | Cbr3 or Cbr1 | -
HMR_0980: Carbonyl Reductase (NADPH) | NADP+ + 5,12-Dihydroxy-6,8,10,14-Eicosatetraenoic Acid ⇌ H+ + NADPH + 5-Oxo-(6E,8Z,11Z,14Z)-Eicosatetraenoic Acid | cytoplasm | - | Dhrs4 or Cbr1 or Cbr3 | -
RE3526C: Arachidonate 12-Lipoxygenase | Oxygen + 2 5-Oxo-(6E,8Z,11Z,14Z)-Eicosatetraenoic Acid → 2 5-Oxo-12(S)-Hydroxy-Eicosa-6E,8Z,10E,14Z-Tetraenoate | cytoplasm | - | Alox12 | -
RE3470C: Carbonyl Reductase (NADPH) | NADP+ + Leukotriene B4 ⇌ H+ + NADPH + 5-Oxo-12(S)-Hydroxy-Eicosa-6E,8Z,10E,14Z-Tetraenoate | cytoplasm | - | Cbr3 or Cbr1 | -
RE3525C: Arachidonate 12-Lipoxygenase | Oxygen + 2 5-Hydroxyeicosatetraenoate → 2 Leukotriene B4 | cytoplasm | - | Alox12 | -
HMR_1033: Arachidonate:Oxygen 12-Oxidoreductase | Oxygen + Arachidonate → 12-Hydroperoxyeicosa-5,8,10,14-tetraenoate | endoplasmic Reticulum | - | Alox12 | -
HMR_1039: Arachidonate 12-Lipoxygenase | 2 Reduced Glutathione + 12-Hydroperoxyeicosa-5,8,10,14-tetraenoate → H2O + 12-Hydroxyeicosatetraenoate + Glutathione Disulfide (Oxidized Glutathione) | endoplasmic Reticulum | - | Alox12 | -
HMR_1077: Arachidonate 5-Lipoxygenase | 2 H+ + Oxygen + 12-Hydroxyeicosatetraenoate → H2O + Leukotriene B4 | endoplasmic Reticulum | - | Alox5 | -
RE3513R: Arachidonate 5-Lipoxygenase | Oxygen + 2 12-Hydroxyeicosatetraenoate → 2 Leukotriene B4 | endoplasmic Reticulum | - | - | -
HMR_1037: Arachidonate 12-Lipoxygenase | 2 Reduced Glutathione + 12-Hydroperoxyeicosa-5,8,10,14-tetraenoate → H2O + Glutathione Disulfide (Oxidized Glutathione) + 12-Hydroxyeicosatetraenoate | cytoplasm | - | Alox12 | -
RE3513C: Arachidonate 5-Lipoxygenase | Oxygen + 2 12-Hydroxyeicosatetraenoate → 2 Leukotriene B4 | cytoplasm | - | - | -
RE3525R: Arachidonate 12-Lipoxygenase | Oxygen + 2 5-Hydroxyeicosatetraenoate → 2 Leukotriene B4 | endoplasmic Reticulum | - | - | -